phaeogem Phytophthora infestans: peptidoglycan recycling I
Organism: Phytophthora infestans
3 reactions and 6 genes.

1. D-Glucosamine 1-phosphate 1,6-phosphomutase (5.4.2.10-RXN)
   D-glucosamine 6-phosphate <-> α-D-glucosamine 1-phosphate  (cytosol)
   Genes: PITG_11097T0

2. UTP:N-acetyl-alpha-D-glucosamine-1-phosphate uridylyltransferase (NAG1P-URIDYLTRANS-RXN)
   UTP + N-acetyl-α-D-glucosamine 1-phosphate + H+ -> UDP-N-acetyl-α-D-glucosamine + diphosphate  (cytosol)
   Genes: (PITG_10315T0) or (PITG_03027T0 and PITG_21425T0)

3. Phosphoenolpyruvate:UDP-N-acetyl-D-glucosamine (UDPNACETYLGLUCOSAMENOLPYRTRANS-RXN)
   UDP-N-acetyl-α-D-glucosamine + phosphoenolpyruvate -> UDP-N-acetyl-α-D-glucosamine-enolpyruvate + phosphate  (cytosol)
   Genes: (PITG_01353T0) or (PITG_12836T0)